Pyruvate metabolism in Bacteroides oleiciplenus YIT 12058
Subsystem of AGORA 1.03 Bacteroides oleiciplenus YIT 12058, a genome-scale metabolic model of Bacteroides oleiciplenus YIT 12058. It holds 14 reactions and 16 genes.

reaction | equation | compartment | EC | gene rule | PMID
acetate kinase | acetate + ATP <-> Acetyl phosphate + ADP | cytosol | 2.7.2.1, 2.7.2.15 | g.27474.CDS.2478 | -
phosphotransacetylase | Acetyl-CoA + phosphate <-> Acetyl phosphate + CoA | cytosol | 2.3.1.8 | g.27474.CDS.2475 | -
alcohol dehydrogenase (glycerol) | D-Glyceraldehyde + H+ + NADH <-> Glycerol + NAD+ | cytosol | 1.1.1.21, 1.1.1.72 | g.27474.CDS.5004 or g.27474.CDS.2388 | -
alcohol dehydrogenase (butanol) | butanol + NAD+ <-> Butanal + H+ + NADH | cytosol | 1.1.1, 1.1.1.- | unknown gene and (g.27474.CDS.3625 or g.27474.CDS.4988) | -
D-Lactate dehydrogenase irreversible | 2 Ferricytochrome c + (R)-lactate -> 2 Ferrocytochrome C + 2 H+ + pyruvate | cytosol | - | g.27474.CDS.3451 | -
D-Lactate Dehydrogenase | (R)-lactate + NAD+ <-> H+ + NADH + pyruvate | cytosol | 1.1.1.28 | g.27474.CDS.3451 or g.27474.CDS.3451 | -
pyruvate formate lyase | CoA + pyruvate -> Acetyl-CoA + Formate | cytosol | 2.3.1.54 | g.27474.CDS.1848 or g.27474.CDS.1921 | -
Pyruvate-flavodoxin oxidoreductase (EC 1.2.7.-) | Acetyl-CoA + CO2 + Reduced ferredoxin <-> CoA + Oxidized ferredoxin + H+ + pyruvate | cytosol | - | g.27474.CDS.5556 | -
S lactate acetaldehyde lyase formate forming, irreversible | (S)-lactate -> acetaldehyde + Formate | cytosol | - | g.27474.CDS.2068 | -
Lactaldehyde reductase (glycolaldehyde) | glycolaldehyde + H+ + NADH <-> 1,2-Ethanediol + NAD+ | cytosol | - | g.27474.CDS.453 | -
D-lactate dehydrogenase | (R)-lactate + Ubiquinone-8 -> pyruvate + Ubiquinol-8 | cytosol | - | g.27474.CDS.3451 | -
Malic Enzyme (NADP) | (S)-malate(2-) + NADP+ -> CO2 + NADPH + pyruvate | cytosol | 1.1.1.40 | g.27474.CDS.3283 | -
Methylglyoxal Synthase | Dihydroxyacetone phosphate -> methylglyoxal + phosphate | cytosol | 4.2.3.3 | g.27474.CDS.3647 or g.27474.CDS.1293 | -
Lactoylglutathione Lyase | Reduced glutathione + methylglyoxal -> (R)-S-lactoylglutathionate(1-) | cytosol | 4.4.1.5 | g.27474.CDS.2924 | -